Cardiolipin Biosynthesis CL(11:0/i-18:0/24:0/a-25:0) (SMP0188634)

Organism: Homo sapiens
Category: Metabolite Pathway / Metabolic

Description
Cardiolipin (CL) is an important component of the inner mitochondrial membrane where it constitutes about 20% of the total lipid composition. It is essential for the optimal function of numerous enzymes that are involved in mitochondrial energy metabolism (Wikipedia). Cardiolipin biosynthesis occurs mainly in the mitochondria, but there also exists an alternative synthesis route for CDP-diacylglycerol that takes place in the endoplasmic reticulum. This second route may supplement this pathway. All membrane-localized enzymes are coloured dark green in the image. First, dihydroxyacetone phosphate (or glycerone phosphate) from glycolysis is used by the cytosolic enzyme glycerol-3-phosphate dehydrogenase [NAD(+)] to synthesize sn-glycerol 3-phosphate. Second, the mitochondrial outer membrane enzyme glycerol-3-phosphate acyltransferase esterifies an acyl-group to the sn-1 position of sn-glycerol 3-phosphate to form 1-acyl-sn-glycerol 3-phosphate (lysophosphatidic acid or LPA). Third, the enzyme 1-acyl-sn-glycerol-3-phosphate acyltransferase converts LPA into phosphatidic acid (PA or 1,2-diacyl-sn-glycerol 3-phosphate) by esterifying an acyl-group to the sn-2 position of the glycerol backbone. PA is then transferred to the inner mitochondrial membrane to continue cardiolipin synthesis. Fourth, magnesium-dependent phosphatidate cytidylyltransferase catalyzes the conversion of PA into CDP-diacylglycerol. Fifth, CDP-diacylglycerol--glycerol-3-phosphate 3-phosphatidyltransferase synthesizes phosphatidylglycerophosphate (PGP). Sixth, phosphatidylglycerophosphatase and protein-tyrosine phosphatase dephosphorylates PGP to form phosphatidylglycerol (PG). Last, cardiolipin synthase catalyzes the synthesis of cardiolipin by transferring a phosphatidyl group from a second CDP-diacylglycerol to PG. It requires a divalent metal cation cofactor.

References
PMID 16678169, PMID 21173190, PMID 22409430, PMID 18238778, PMID 16460752, PMID 24549054, PMID 7772607, PMID 14702039, PMID 17974005